Pathway: Metabolic pathways - Turicibacter faecis (part 2 of 3)
KEGG pathway tfc01100
Organism: Turicibacter faecis (Prokaryotes > Bacteria > other Bacillota > Turicibacter)
Projected from a reference pathway through KEGG orthologs, so not all of it need apply to this organism.
Only part of this genome's gene assignments is listed here.

Shikimate pathway, phosphoenolpyruvate + erythrose-4P => chorismate (module M00022, partly present)
6. Shikimate 3-phosphate <=> 5-O-(1-Carboxyvinyl)-3-phosphoshikimate. Phosphoenolpyruvate + Shikimate 3-phosphate <=> Orthophosphate + 5-O-(1-Carboxyvinyl)-3-phosphoshikimate (R03460, EC 2.5.1.19). Catalysed by 3-phosphoshikimate 1-carboxyvinyltransferase: aroA (T23_05560).
7. 5-O-(1-Carboxyvinyl)-3-phosphoshikimate <=> Chorismate. 5-O-(1-Carboxyvinyl)-3-phosphoshikimate <=> Chorismate + Orthophosphate (R01714, EC 4.2.3.5). Catalysed by chorismate synthase: aroC2 (T23_05540).

De novo pyrimidine biosynthesis, glutamine (+ PRPP) => UMP (module M00051, partly present)
1. L-Glutamine <=> Carbamoyl phosphate. 2 ATP + L-Glutamine + HCO3- + H2O <=> 2 ADP + Orthophosphate + L-Glutamate + Carbamoyl phosphate (R00575, EC 6.3.5.5). Catalysed by carbamoyl-phosphate synthase large subunit: carB (T23_19300); carbamoyl-phosphate synthase small subunit: pyrAA (T23_19310).
2. Carbamoyl phosphate <=> N-Carbamoyl-L-aspartate. Carbamoyl phosphate + L-Aspartate <=> Orthophosphate + N-Carbamoyl-L-aspartate (R01397, EC 2.1.3.2). Catalysed by aspartate carbamoyltransferase catalytic subunit: pyrB (T23_19330).
3. N-Carbamoyl-L-aspartate <=> (S)-Dihydroorotate. (S)-Dihydroorotate + H2O <=> N-Carbamoyl-L-aspartate (R01993, EC 3.5.2.3). Catalysed by dihydroorotase: pyrC (T23_19320).
4. (S)-Dihydroorotate <=> Orotate. (S)-Dihydroorotate + NAD+ <=> Orotate + H+ + NADH (R01869, EC 1.3.1.14). Catalysed by dihydroorotate dehydrogenase electron transfer subunit: pyrK (T23_19290); dihydroorotate dehydrogenase (NAD+) catalytic subunit: pyrD (T23_19280).
5. Orotate + 5-Phospho-alpha-D-ribose 1-diphosphate <=> Orotidine 5'-phosphate. Orotidine 5'-phosphate + Diphosphate <=> Orotate + 5-Phospho-alpha-D-ribose 1-diphosphate (R01870, EC 2.4.2.10). Catalysed by orotate phosphoribosyltransferase: pyrE (T23_19230).
6. Orotidine 5'-phosphate <=> UMP. Orotidine 5'-phosphate <=> UMP + CO2 (R00965, EC 4.1.1.23). Catalysed by orotidine-5'-phosphate decarboxylase: pyrF (T23_19240).

Pimeloyl-ACP biosynthesis, BioC-BioH pathway, malonyl-ACP => pimeloyl-ACP (module M00572, partly present)
1. Malonyl-[acyl-carrier protein] <=> Malonyl-[acp] methyl ester. Reaction R09543.
2. Malonyl-[acp] methyl ester <=> 3-Ketoglutaryl-[acp] methyl ester. Malonyl-[acp] methyl ester + Malonyl-[acyl-carrier protein] <=> 3-Ketoglutaryl-[acp] methyl ester + CO2 + Acyl-carrier protein (R10115, EC 2.3.1.179). Catalysed by 3-oxoacyl-[acyl-carrier-protein] synthase II: fabF.
3. 3-Ketoglutaryl-[acp] methyl ester <=> 3-Hydroxyglutaryl-[acp] methyl ester. 3-Ketoglutaryl-[acp] methyl ester + NADPH + H+ <=> 3-Hydroxyglutaryl-[acp] methyl ester + NADP+ (R10116, EC 1.1.1.100). Catalysed by 3-oxoacyl-[acyl-carrier protein] reductase: T23_01940.
4. 3-Hydroxyglutaryl-[acp] methyl ester <=> Enoylglutaryl-[acp] methyl ester. 3-Hydroxyglutaryl-[acp] methyl ester <=> Enoylglutaryl-[acp] methyl ester + H2O (R10117, EC 4.2.1.59). Catalysed by 3-hydroxyacyl-[acyl-carrier-protein] dehydratase: fabZ.
5. Enoylglutaryl-[acp] methyl ester <=> Glutaryl-[acp] methyl ester. Reaction R10118.
6. Glutaryl-[acp] methyl ester <=> 3-Ketopimeloyl-[acp] methyl ester. Glutaryl-[acp] methyl ester + Malonyl-[acyl-carrier protein] <=> 3-Ketopimeloyl-[acp] methyl ester + CO2 + Acyl-carrier protein (R10119, EC 2.3.1.179). Catalysed by 3-oxoacyl-[acyl-carrier-protein] synthase II: fabF.
7. 3-Ketopimeloyl-[acp] methyl ester <=> 3-Hydroxypimeloyl-[acp] methyl ester. 3-Ketopimeloyl-[acp] methyl ester + NADPH + H+ <=> 3-Hydroxypimeloyl-[acp] methyl ester + NADP+ (R10120, EC 1.1.1.100). Catalysed by 3-oxoacyl-[acyl-carrier protein] reductase: T23_01940.
8. 3-Hydroxypimeloyl-[acp] methyl ester <=> Enoylpimeloyl-[acp] methyl ester. 3-Hydroxypimeloyl-[acp] methyl ester <=> Enoylpimeloyl-[acp] methyl ester + H2O (R10121, EC 4.2.1.59). Catalysed by 3-hydroxyacyl-[acyl-carrier-protein] dehydratase: fabZ.
9. Enoylpimeloyl-[acp] methyl ester <=> Pimeloyl-[acyl-carrier protein] methyl ester. Reaction R10122.
10. Pimeloyl-[acyl-carrier protein] methyl ester <=> Pimeloyl-[acyl-carrier protein]. Reaction R09725.

Guanine ribonucleotide biosynthesis, IMP => GDP,GTP (module M00050, partly present)
1. IMP <=> Xanthosine 5'-phosphate. IMP + NAD+ + H2O <=> Xanthosine 5'-phosphate + NADH + H+ (R01130, EC 1.1.1.205). Catalysed by IMP dehydrogenase: guaB (T23_20380).
2. Xanthosine 5'-phosphate <=> GMP. ATP + Xanthosine 5'-phosphate + Ammonia <=> AMP + Diphosphate + GMP (R01230, EC 6.3.5.2). Catalysed by GMP synthase (glutamine-hydrolysing): guaA (T23_19550). Alternatively: ATP + Xanthosine 5'-phosphate + L-Glutamine + H2O <=> AMP + Diphosphate + GMP + L-Glutamate (R01231, EC 6.3.5.2). Catalysed by GMP synthase (glutamine-hydrolysing): guaA.
3. GMP <=> GDP. ATP + GMP <=> ADP + GDP (R00332, EC 2.7.4.8). Catalysed by guanylate kinase: gmk (T23_14190).
4. GDP <=> GTP. Reaction R00330.

Fatty acid biosynthesis, initiation (module M00082, partly present)
1. Acetyl-CoA <=> Malonyl-CoA. ATP + Acetyl-CoA + HCO3- <=> ADP + Orthophosphate + Malonyl-CoA (R00742, EC 6.4.1.2). Catalysed by acetyl-CoA carboxylase, biotin carboxylase subunit: accC (T23_01880); acetyl-CoA carboxylase carboxyl transferase subunit beta: accD (T23_01890); acetyl-CoA carboxylase biotin carboxyl carrier protein: accB (T23_01870).
2. Malonyl-CoA <=> Malonyl-[acyl-carrier protein]. Malonyl-CoA + Acyl-carrier protein <=> CoA + Malonyl-[acyl-carrier protein] (R01626, EC 2.3.1.39). Catalysed by [acyl-carrier-protein] S-malonyltransferase: fabD (T23_01930).
3. From the substrate of step 1: Acetyl-CoA <=> Acetyl-[acyl-carrier protein]. Reaction R01624.
4. Acetyl-[acyl-carrier protein] + Malonyl-[acyl-carrier protein] <=> Acetoacetyl-[acp]. Reaction R04355 (fabF), as in step 1 of module M00083.
* Alternative to steps 3-4: Acetyl-CoA + Malonyl-[acyl-carrier protein] <=> Acetoacetyl-[acp]. Acetyl-CoA + Malonyl-[acyl-carrier protein] <=> Acetoacetyl-[acp] + CoA + CO2 (R10707, EC 2.3.1.180). Catalysed by 3-oxoacyl-[acyl-carrier-protein] synthase III: fabH (T23_01910).

Adenine ribonucleotide degradation, AMP => Urate (module M00958, partly present)
1. AMP <=> IMP. Reaction R00181.
2. IMP <=> Inosine. IMP + H2O <=> Inosine + Orthophosphate (R01126, EC 3.1.3.5). Catalysed by 5'-nucleotidase: T23_15140; 5'/3'-nucleotidase: surE (T23_02720).
3. From the substrate of step 1: AMP <=> Adenosine. AMP + H2O <=> Adenosine + Orthophosphate (R00183, EC 3.1.3.5). Catalysed by 5'-nucleotidase: T23_15140; 5'/3'-nucleotidase: surE.
4. Adenosine <=> Inosine. Adenosine + H2O <=> Inosine + Ammonia (R01560, EC 3.5.4.4). Catalysed by purine-nucleoside/S-methyl-5'-thioadenosine phosphorylase / adenosine deaminase: T23_06840.
5. Inosine <=> Hypoxanthine. Inosine + Orthophosphate <=> Hypoxanthine + alpha-D-Ribose 1-phosphate (R01863, EC 2.4.2.1). Catalysed by purine-nucleoside phosphorylase: deoD (T23_14670); purine-nucleoside/S-methyl-5'-thioadenosine phosphorylase / adenosine deaminase: T23_06840.
6. Hypoxanthine <=> Xanthine. Reaction R01768 or R01769.
7. Xanthine <=> Urate. Reaction R02103 or R02107.

C10-C20 isoprenoid biosynthesis, bacteria (module M00364, partly present)
1. Dimethylallyl diphosphate + Isopentenyl diphosphate <=> Geranyl diphosphate. Dimethylallyl diphosphate + Isopentenyl diphosphate <=> Diphosphate + Geranyl diphosphate (R01658, EC 2.5.1.1). Catalysed by geranylgeranyl diphosphate synthase, type II: ispA (T23_09010).
2. Geranyl diphosphate + Isopentenyl diphosphate <=> trans,trans-Farnesyl diphosphate. Geranyl diphosphate + Isopentenyl diphosphate <=> Diphosphate + trans,trans-Farnesyl diphosphate (R02003, EC 2.5.1.10). Catalysed by geranylgeranyl diphosphate synthase, type II: ispA.
3. trans,trans-Farnesyl diphosphate + Isopentenyl diphosphate <=> Geranylgeranyl diphosphate. trans,trans-Farnesyl diphosphate + Isopentenyl diphosphate <=> Diphosphate + Geranylgeranyl diphosphate (R02061, EC 2.5.1.29). Catalysed by geranylgeranyl diphosphate synthase, type II: ispA.

Adenine ribonucleotide biosynthesis, IMP => ADP,ATP (module M00049, partly present)
1. IMP <=> N6-(1,2-Dicarboxyethyl)-AMP. GTP + IMP + L-Aspartate <=> GDP + Orthophosphate + N6-(1,2-Dicarboxyethyl)-AMP (R01135, EC 6.3.4.4). Catalysed by adenylosuccinate synthase: purA (T23_00030).
2. N6-(1,2-Dicarboxyethyl)-AMP <=> AMP. N6-(1,2-Dicarboxyethyl)-AMP <=> Fumarate + AMP (R01083, EC 4.3.2.2). Catalysed by adenylosuccinate lyase: purB.
3. AMP <=> ADP. ATP + AMP <=> 2 ADP (R00127, EC 2.7.4.3). Catalysed by adenylate kinase: adk (T23_00890).
4. ADP <=> ATP. Reaction R00331.

Pyrimidine ribonucleotide biosynthesis, UMP => UDP/UTP,CDP/CTP (module M00052, partly present)
1. UMP <=> UDP. ATP + UMP <=> ADP + UDP (R00158, EC 2.7.4.22). Catalysed by uridylate kinase: pyrH (T23_12990).
2. UDP <=> UTP. Reaction R00156.
3. UTP <=> CTP. ATP + UTP + Ammonia <=> ADP + Orthophosphate + CTP (R00571, EC 6.3.4.2). Catalysed by CTP synthase: pyrG (T23_00010). Alternatively: ATP + UTP + L-Glutamine + H2O <=> ADP + Orthophosphate + CTP + L-Glutamate (R00573, EC 6.3.4.2). Catalysed by CTP synthase: pyrG.
4. CTP <=> CDP. Reaction R00570.

Cysteine biosynthesis, methionine => cysteine (module M00609, partly present)
1. L-Methionine <=> S-Adenosyl-L-methionine. Orthophosphate + Diphosphate + S-Adenosyl-L-methionine <=> ATP + L-Methionine + H2O (R00177, EC 2.5.1.6). Catalysed by S-adenosylmethionine synthetase: metK (T23_02260).
2. S-Adenosyl-L-methionine <=> S-Adenosyl-L-homocysteine. Reaction R10404.
3. S-Adenosyl-L-homocysteine <=> S-Ribosyl-L-homocysteine. S-Adenosyl-L-homocysteine + H2O <=> S-Ribosyl-L-homocysteine + Adenine (R00194, EC 3.2.2.9). Catalysed by adenosylhomocysteine nucleosidase: mtnN_1 (T23_01460), mtnN_2 (T23_11550).
4. S-Ribosyl-L-homocysteine <=> L-Homocysteine. S-Ribosyl-L-homocysteine <=> (S)-4,5-Dihydroxypentane-2,3-dione + L-Homocysteine (R01291, EC 4.4.1.21). Catalysed by S-ribosylhomocysteine lyase: luxS (T23_18070).
5. L-Homocysteine <=> L-Cystathionine. Reaction R10305.
6. L-Cystathionine <=> L-Cysteine. Reaction R01001.

UDP-L-FucNAc biosynthesis, UDP-GlcNAc => UDP-L-FucNAc (module M00923, partly present)
1. UDP-N-acetyl-alpha-D-glucosamine <=> UDP-2-acetamido-2,6-dideoxy-beta-L-arabino-hexos-4-ulose. UDP-N-acetyl-alpha-D-glucosamine <=> UDP-2-acetamido-2,6-dideoxy-beta-L-arabino-hexos-4-ulose + H2O (R09697, EC 4.2.1.115). Catalysed by UDP-N-acetylglucosamine 4,6-dehydratase: capE (T23_11200).
2. UDP-2-acetamido-2,6-dideoxy-beta-L-arabino-hexos-4-ulose <=> UDP-2-acetamido-2,6-dideoxy-beta-L-lyxo-4-hexulose (R12553, EC 1.1.1.367). Catalysed by UDP-2-acetamido-2,6-beta-L-arabino-hexul-4-ose reductase: capF (T23_11190).
3. UDP-2-acetamido-2,6-dideoxy-beta-L-lyxo-4-hexulose <=> UDP-2-acetamido-2,6-dideoxy-beta-L-talose. UDP-2-acetamido-2,6-dideoxy-beta-L-lyxo-4-hexulose + NADPH + H+ <=> UDP-2-acetamido-2,6-dideoxy-beta-L-talose + NADP+ (R12552, EC 1.1.1.367). Catalysed by UDP-2-acetamido-2,6-beta-L-arabino-hexul-4-ose reductase: capF.
4. UDP-2-acetamido-2,6-dideoxy-beta-L-talose <=> UDP-N-acetyl-beta-L-fucosamine. Reaction R10676.

Guanine ribonucleotide degradation, GMP => Urate (module M00959, partly present)
1. GMP <=> Guanosine. GMP + H2O <=> Guanosine + Orthophosphate (R01227, EC 3.1.3.5). Catalysed by 5'-nucleotidase: T23_15140; 5'/3'-nucleotidase: surE.
2. Guanosine <=> Guanine. Guanosine + Orthophosphate <=> Guanine + alpha-D-Ribose 1-phosphate (R02147, EC 2.4.2.1). Catalysed by purine-nucleoside phosphorylase: deoD; purine-nucleoside/S-methyl-5'-thioadenosine phosphorylase / adenosine deaminase: T23_06840.
3. Guanine <=> Xanthine. Guanine + H2O <=> Xanthine + Ammonia (R01676, EC 3.5.4.3). Catalysed by guanine deaminase: guaD (T23_03010).
4. Xanthine <=> Urate. Reaction R02103 or R02107.

Glutathione biosynthesis, glutamate => glutathione (module M00118, partly present)
1. L-Glutamate <=> gamma-L-Glutamyl-L-cysteine. ATP + L-Glutamate + L-Cysteine <=> ADP + Orthophosphate + gamma-L-Glutamyl-L-cysteine (R00894, EC 6.3.2.2). Catalysed by glutamate---cysteine ligase: T23_08760; glutamate---cysteine ligase / glutathione synthase: T23_10930.
2. gamma-L-Glutamyl-L-cysteine <=> Glutathione. ATP + gamma-L-Glutamyl-L-cysteine + Glycine <=> ADP + Orthophosphate + Glutathione (R00497, EC 6.3.2.3). Catalysed by glutamate---cysteine ligase / glutathione synthase: T23_10930.

Glycogen degradation, glycogen => glucose-6P (module M00855, partly present)
1. Starch <=> D-Glucose 1-phosphate. Starch + Orthophosphate <=> Amylose + D-Glucose 1-phosphate (R02111, EC 2.4.1.1). Catalysed by glycogen phosphorylase: T23_05020; pullulanase: amyX (T23_05400).
2. D-Glucose 1-phosphate <=> D-Glucose 6-phosphate (R08639, EC 5.4.2.2). Catalysed by phosphoglucomutase: pgcA (T23_04390).

Further reactions
* Acetaldehyde <=> Acetyl-CoA. Acetaldehyde + CoA + NAD+ <=> Acetyl-CoA + NADH + H+ (R00228, EC 1.2.1.10). Catalysed by acetaldehyde dehydrogenase / alcohol dehydrogenase: adhE1 (T23_06490), adhE (T23_19430).
* Acetyl-CoA <=> Pyruvate. 2 Reduced ferredoxin + Acetyl-CoA + CO2 + 2 H+ <=> 2 Oxidized ferredoxin + Pyruvate + CoA (R01196, EC 1.2.7.1). Catalysed by pyruvate-ferredoxin/flavodoxin oxidoreductase: T23_05500.
* Acetyl-CoA <=> Pyruvate. Pyruvate + CoA + Oxidized flavodoxin <=> Acetyl-CoA + CO2 + Reduced flavodoxin (R10866, EC 1.2.8.1). Catalysed by pyruvate-ferredoxin/flavodoxin oxidoreductase: T23_05500.
* 2-Oxoglutarate <=> L-Glutamate. L-Glutamate + NADP+ + H2O <=> 2-Oxoglutarate + Ammonia + NADPH + H+ (R00248, EC 1.4.1.13). Catalysed by glutamate synthase (NADPH) large chain: gltB (T23_04130).
* 5'-Methylthioadenosine <=> 5-Methylthio-D-ribose. 5'-Methylthioadenosine + H2O <=> Adenine + 5-Methylthio-D-ribose (R01401, EC 3.2.2.9). Catalysed by adenosylhomocysteine nucleosidase: mtnN_1, mtnN_2.
* 5'-Methylthioadenosine <=> S-Methyl-5-thio-D-ribose 1-phosphate. 5'-Methylthioadenosine + Orthophosphate <=> Adenine + S-Methyl-5-thio-D-ribose 1-phosphate (R01402, EC 2.4.2.28). Catalysed by purine-nucleoside/S-methyl-5'-thioadenosine phosphorylase / adenosine deaminase: T23_06840.
* alpha-D-Glucose 6-phosphate <=> beta-D-Glucose 6-phosphate (R02739, EC 5.3.1.9). Catalysed by glucose-6-phosphate isomerase: pgi.
* L-Glutamate <=> L-Glutamyl-tRNA(Glu). tRNA(Glu) + L-Glutamate + ATP <=> L-Glutamyl-tRNA(Glu) + Diphosphate + AMP (R05578, EC 6.1.1.24). Catalysed by nondiscriminating glutamyl-tRNA synthetase: gltX (T23_00440).
* Coproporphyrinogen III <=> Protoporphyrinogen IX. Coproporphyrinogen III + 2 S-Adenosyl-L-methionine <=> Protoporphyrinogen IX + 2 CO2 + 2 L-Methionine + 2 5'-Deoxyadenosine (R06895, EC 1.3.98.3). Catalysed by oxygen-independent coproporphyrinogen III oxidase: hemZ (T23_05410), T23_11890.
* Uridine <=> alpha-D-Ribose 1-phosphate. Uridine + Orthophosphate <=> Uracil + alpha-D-Ribose 1-phosphate (R01876, EC 2.4.2.2). Catalysed by pyrimidine-nucleoside phosphorylase: pyn (T23_14570).
* 5-Amino-6-(5'-phospho-D-ribitylamino)uracil <=> 5-Amino-6-(1-D-ribitylamino)uracil. 5-Amino-6-(5'-phospho-D-ribitylamino)uracil + H2O <=> 5-Amino-6-(1-D-ribitylamino)uracil + Orthophosphate (R07280, EC 3.1.3.104). Catalysed by 5-amino-6-(5-phospho-D-ribitylamino)uracil phosphatase: T23_16300.
* Adenylyl-[sulfur-carrier protein] <=> Thiocarboxy-[sulfur-carrier protein]. [Enzyme]-S-sulfanylcysteine + Adenylyl-[sulfur-carrier protein] + Reduced acceptor <=> AMP + Thiocarboxy-[sulfur-carrier protein] + [Enzyme]-cysteine + Acceptor (R07461, EC 2.8.1.4). Catalysed by tRNA uracil 4-sulfurtransferase: thiI (T23_06480).
* 1,4-Dihydroxy-2-naphthoate + all-trans-Polyprenyl diphosphate <=> Demethylmenaquinol. all-trans-Polyprenyl diphosphate + 1,4-Dihydroxy-2-naphthoate <=> Demethylmenaquinol + Diphosphate + CO2 (R10757, EC 2.5.1.74). Catalysed by 1,4-dihydroxy-2-naphthoate polyprenyltransferase: menA (T23_13740), T23_20060.
* 2,3,4,5-Tetrahydrodipicolinate <=> N-Succinyl-2-L-amino-6-oxoheptanedioate. Succinyl-CoA + 2,3,4,5-Tetrahydrodipicolinate + H2O <=> CoA + N-Succinyl-2-L-amino-6-oxoheptanedioate (R04365, EC 2.3.1.117). Catalysed by 2,3,4,5-tetrahydropyridine-2,6-dicarboxylate N-succinyltransferase: dapH (T23_03380).
* Deamino-NAD+ <=> NAD+. ATP + Deamino-NAD+ + L-Glutamine + H2O <=> AMP + Diphosphate + NAD+ + L-Glutamate (R00257, EC 6.3.5.1). Catalysed by NAD+ synthase (glutamine-hydrolysing): nadE (T23_11530).
* Anthraniloyl-CoA <=> 2-Methylquinolin-4-ol. Anthraniloyl-CoA + 2 Malonyl-CoA <=> 2-Methylquinolin-4-ol + 3 CO2 + 3 CoA (R12049, EC 2.3.1.-). Catalysed by acyl carrier protein: T23_01400.
* 2-Dehydro-3-deoxy-6-phospho-D-gluconate <=> D-Glyceraldehyde 3-phosphate + Pyruvate (R05605, EC 4.1.2.14). Catalysed by 2-dehydro-3-deoxyphosphogluconate aldolase / (4S)-4-hydroxy-2-oxoglutarate aldolase: eda-1 (T23_01190).
* Thiamin monophosphate <=> Thiamine. Thiamin monophosphate + H2O <=> Thiamine + Orthophosphate (R02135, EC 3.1.3.100). Catalysed by ribosome biogenesis GTPase / thiamine phosphate phosphatase: rsgA (T23_14020).
* Thiamine <=> Thiamin diphosphate. ATP + Thiamine <=> AMP + Thiamin diphosphate (R00619, EC 2.7.6.2). Catalysed by thiamine pyrophosphokinase: T23_14000.
* L-Threonine <=> 2-Oxobutanoate. L-Threonine <=> 2-Oxobutanoate + Ammonia (R00996, EC 4.3.1.19). Catalysed by threonine dehydratase: T23_00470.
* 7,8-Dihydroneopterin 3'-triphosphate <=> 6-Pyruvoyltetrahydropterin. 7,8-Dihydroneopterin 3'-triphosphate <=> 6-Pyruvoyltetrahydropterin + Triphosphate (R04286, EC 4.2.3.12). Catalysed by 6-pyruvoyltetrahydropterin/6-carboxytetrahydropterin synthase: T23_11040.
* dUTP <=> dUMP. dUTP + H2O <=> dUMP + Diphosphate (R02100, EC 3.6.1.23). Catalysed by dUTP diphosphatase: dut (T23_17540).
* dTMP <=> dTDP. ATP + dTMP <=> ADP + dTDP (R02094, EC 2.7.4.9). Catalysed by dTMP kinase: tmk (T23_18830).
* Ammonia <=> L-Glutamine. ATP + L-Glutamate + Ammonia <=> ADP + Orthophosphate + L-Glutamine (R00253, EC 6.3.1.2). Catalysed by glutamine synthetase: glnA (T23_19210).
* L-Serine <=> Pyruvate. L-Serine <=> Pyruvate + Ammonia (R00220, EC 4.3.1.17, 4.3.1.19). Catalysed by L-serine dehydratase: sdaB (T23_18010); threonine dehydratase: T23_00470.
* Decaprenol phosphate + UDP-N-acetyl-D-glucosamine <=> GlcNAc-pyrophosphoryldecaprenol. UDP-N-acetyl-D-glucosamine + Decaprenol phosphate <=> UMP + GlcNAc-pyrophosphoryldecaprenol (R12075, EC 2.7.8.35). Catalysed by UDP-GlcNAc:undecaprenyl-phosphate/decaprenyl-phosphate GlcNAc-1-phosphate transferase: T23_16430.
* S-Adenosyl-L-methionine <=> S-Adenosyl-L-homocysteine. S-Adenosyl-L-methionine + DNA cytosine <=> S-Adenosyl-L-homocysteine + 5-Methylcytosine in DNA (R04858, EC 2.1.1.37). Catalysed by DNA (cytosine-5)-methyltransferase 1: dcm (T23_05760), T23_05790.
* Chorismate <=> Prephenate (R01715, EC 5.4.99.5). Catalysed by 3-deoxy-7-phosphoheptulonate synthase / chorismate mutase: T23_06410.
* Prephenate <=> 3-(4-Hydroxyphenyl)pyruvate. Prephenate + NAD+ <=> 3-(4-Hydroxyphenyl)pyruvate + CO2 + NADH + H+ (R01728, EC 1.3.1.12). Catalysed by prephenate dehydrogenase: tyrC (T23_19420).
* alpha-D-Glucose 6-phosphate <=> D-Glucose 1-phosphate. D-Glucose 1-phosphate <=> alpha-D-Glucose 6-phosphate (R00959, EC 5.4.2.2). Catalysed by phosphoglucomutase: pgcA.
* Phosphatidate <=> CDP-diacylglycerol. CTP + Phosphatidate <=> Diphosphate + CDP-diacylglycerol (R01799, EC 2.7.7.41). Catalysed by phosphatidate cytidylyltransferase: T23_12920.
* D-Ribose 5-phosphate <=> 5-Phospho-alpha-D-ribose 1-diphosphate. ATP + D-Ribose 5-phosphate <=> AMP + 5-Phospho-alpha-D-ribose 1-diphosphate (R01049, EC 2.7.6.1). Catalysed by ribose-phosphate pyrophosphokinase: prs2 (T23_20420).
* Malonyl-[acyl-carrier protein] + Hexadecanoyl-[acp] <=> 3-Oxostearoyl-[acp]. Hexadecanoyl-[acp] + Malonyl-[acyl-carrier protein] <=> 3-Oxostearoyl-[acp] + Acyl-carrier protein + CO2 (R07762, EC 2.3.1.179). Catalysed by 3-oxoacyl-[acyl-carrier-protein] synthase II: fabF.
* 3-Oxostearoyl-[acp] <=> (3R)-3-Hydroxyoctadecanoyl-[acyl-carrier protein]. 3-Oxostearoyl-[acp] + NADPH + H+ <=> (3R)-3-Hydroxyoctadecanoyl-[acyl-carrier protein] + NADP+ (R07763, EC 1.1.1.100). Catalysed by 3-oxoacyl-[acyl-carrier protein] reductase: T23_01940.
* (3R)-3-Hydroxyoctadecanoyl-[acyl-carrier protein] <=> (2E)-Octadecenoyl-[acp]. (3R)-3-Hydroxyoctadecanoyl-[acyl-carrier protein] <=> (2E)-Octadecenoyl-[acp] + H2O (R07764, EC 2.3.1.-, 4.2.1.-). Catalysed by 3-hydroxyacyl-[acyl-carrier-protein] dehydratase: fabZ.
* (2E)-Octadecenoyl-[acp] <=> Octadecanoyl-[acyl-carrier protein]. (2E)-Octadecenoyl-[acp] + NADH + H+ <=> Octadecanoyl-[acyl-carrier protein] + NAD+ (R07765, EC 1.3.1.9). Catalysed by enoyl-[acyl-carrier protein] reductase II: T23_01920.
* CoA <=> Acyl-carrier protein. CoA + Apo-[acyl-carrier protein] <=> Adenosine 3',5'-bisphosphate + Acyl-carrier protein (R01625, EC 2.7.8.7). Catalysed by holo-[acyl-carrier protein] synthase: acpS (T23_02120).
* Propanoyl-CoA <=> Propanoyl phosphate. Propanoyl-CoA + Orthophosphate <=> Propanoyl phosphate + CoA (R00921, EC 2.3.1.8). Catalysed by phosphate acetyltransferase: pta.
* L-Glutamate <=> L-Glutamine. L-Glutamine + H2O <=> L-Glutamate + Ammonia (R00256, EC 6.3.5.5). Catalysed by carbamoyl-phosphate synthase large subunit: carB; carbamoyl-phosphate synthase small subunit: pyrAA.
* L-Glutamate <=> D-Glutamate (R00260, EC 5.1.1.3). Catalysed by glutamate racemase: yrpC (T23_08850).
* 2-Oxoglutarate <=> L-Glutamate. 2 L-Glutamate + NADP+ <=> L-Glutamine + 2-Oxoglutarate + NADPH + H+ (R00114, EC 1.4.1.13). Catalysed by glutamate synthase (NADPH) large chain: gltB.
* Glycine <=> L-Threonine. L-Threonine <=> Glycine + Acetaldehyde (R00751, EC 4.1.2.48). Catalysed by threonine aldolase: T23_08310.
* Ammonia <=> Hydroxylamine. Ammonia + NAD+ + H2O <=> Hydroxylamine + NADH + H+ (R00143, EC 1.7.99.1). Catalysed by hydroxylamine reductase: T23_10440.
* Pyruvate <=> Acetyl-CoA. Acetyl-CoA + Formate <=> CoA + Pyruvate (R00212, EC 2.3.1.54). Catalysed by formate C-acetyltransferase: pflB (T23_20640).
* Pyruvate <=> (S)-Lactate. (S)-Lactate + NAD+ <=> Pyruvate + NADH + H+ (R00703, EC 1.1.1.27). Catalysed by L-lactate dehydrogenase: ldh2_1 (T23_03450), ldh2_2 (T23_07690).
* D-Alanine <=> D-Alanyl-D-alanine. ATP + 2 D-Alanine <=> ADP + Orthophosphate + D-Alanyl-D-alanine (R01150, EC 6.3.2.4). Catalysed by D-alanine-D-alanine ligase: ddl (T23_01130).
* 3-Sulfino-L-alanine <=> Sulfur dioxide. 3-Sulfino-L-alanine <=> L-Alanine + Sulfur dioxide (R00863, EC 4.1.1.12). Catalysed by aspartate 4-decarboxylase: asdA (T23_09320).
* L-Cysteine + [Enzyme]-cysteine <=> [Enzyme]-S-sulfanylcysteine. [Enzyme]-cysteine + L-Cysteine <=> [Enzyme]-S-sulfanylcysteine + L-Alanine (R07460, EC 2.8.1.7). Catalysed by cysteine desulfurase: T23_06470.
* Phosphoenolpyruvate <=> Pyruvate. Nucleoside triphosphate + Pyruvate <=> NDP + Phosphoenolpyruvate (R02320, EC 2.7.1.40). Catalysed by pyruvate kinase: pyk.
* 5'-Methylthioadenosine <=> 5'-S-Methyl-5'-thioinosine. 5'-Methylthioadenosine + H2O <=> 5'-S-Methyl-5'-thioinosine + Ammonia (R09660, EC 3.5.4.31). Catalysed by 5-methylthioadenosine/S-adenosylhomocysteine deaminase: T23_17720.
* Mandelonitrile <=> Prunasin. Prunasin + H2O <=> Mandelonitrile + D-Glucose (R02558, EC 3.2.1.21). Catalysed by beta-glucosidase: T23_01610.
* Prunasin <=> Amygdalin. Prunasin + D-Glucose <=> Amygdalin + H2O (R02985, EC 3.2.1.21). Catalysed by beta-glucosidase: T23_01610.
* Quercetin <=> Isoquercitrin. Isoquercitrin + H2O <=> Quercetin + beta-D-Glucose (R13065, EC 3.2.1.21). Catalysed by beta-glucosidase: T23_01610.
* Glycerone phosphate <=> Methylglyoxal. Glycerone phosphate <=> Methylglyoxal + Orthophosphate (R01016, EC 4.2.3.3). Catalysed by methylglyoxal synthase: mgsA (T23_08830).
* GTP <=> Guanosine 3'-diphosphate 5'-triphosphate. ATP + GTP <=> AMP + Guanosine 3'-diphosphate 5'-triphosphate (R00429, EC 2.7.6.5). Catalysed by GTP diphosphokinase / guanosine-3',5'-bis(diphosphate) 3'-diphosphatase: relA (T23_14860); GTP pyrophosphokinase: yjbM (T23_16170).
* Guanosine 3',5'-bis(diphosphate) <=> GDP. Guanosine 3',5'-bis(diphosphate) + H2O <=> GDP + Diphosphate (R00336, EC 3.1.7.2). Catalysed by GTP diphosphokinase / guanosine-3',5'-bis(diphosphate) 3'-diphosphatase: relA.
* GDP <=> GTP. GTP + Pyruvate <=> GDP + Phosphoenolpyruvate (R00430, EC 2.7.1.40). Catalysed by pyruvate kinase: pyk.
* Guanine <=> GMP. GMP + Diphosphate <=> Guanine + 5-Phospho-alpha-D-ribose 1-diphosphate (R01229, EC 2.4.2.22, 2.4.2.8). Catalysed by hypoxanthine phosphoribosyltransferase: hpt (T23_19880); xanthine phosphoribosyltransferase: xpt1 (T23_21470).
* Xanthine <=> Xanthosine 5'-phosphate. Xanthosine 5'-phosphate + Diphosphate <=> Xanthine + 5-Phospho-alpha-D-ribose 1-diphosphate (R02142, EC 2.4.2.22, 2.4.2.8). Catalysed by hypoxanthine phosphoribosyltransferase: hpt; xanthine phosphoribosyltransferase: xpt1.
* Xanthosine 5'-phosphate <=> Xanthosine. Xanthosine 5'-phosphate + H2O <=> Xanthosine + Orthophosphate (R02719, EC 3.1.3.5). Catalysed by 5'-nucleotidase: T23_15140; 5'/3'-nucleotidase: surE.
* Xanthosine <=> Xanthine. Xanthosine + Orthophosphate <=> Xanthine + alpha-D-Ribose 1-phosphate (R02297, EC 2.4.2.1). Catalysed by purine-nucleoside phosphorylase: deoD.
* dGTP <=> dGMP. dGTP + H2O <=> dGMP + Diphosphate (R01855, EC 3.6.1.-). Catalysed by XTP/dITP diphosphohydrolase: T23_06670.
* Deoxyguanosine <=> dGMP. dGMP + H2O <=> Deoxyguanosine + Orthophosphate (R01968, EC 3.1.3.5). Catalysed by 5'-nucleotidase: T23_15140; 5'/3'-nucleotidase: surE.
* Deoxyguanosine <=> Guanine. Deoxyguanosine + Orthophosphate <=> Guanine + 2-Deoxy-D-ribose 1-phosphate (R01969, EC 2.4.2.1). Catalysed by purine-nucleoside phosphorylase: deoD.
* GTP <=> dGTP. GTP + Formate <=> dGTP + CO2 + H2O (R11633, EC 1.1.98.6). Catalysed by ribonucleoside-triphosphate reductase (formate): T23_17560.
* Dihydrofolate <=> Folate. Dihydrofolate + NAD+ <=> Folate + NADH + H+ (R02235, EC 1.5.1.3). Catalysed by dihydrofolate reductase: folA.
* Folate <=> Tetrahydrofolate. Tetrahydrofolate + 2 NAD+ <=> Folate + 2 NADH + 2 H+ (R00937, EC 1.5.1.3). Catalysed by dihydrofolate reductase: folA.
* Folinic acid <=> 5,10-Methenyltetrahydrofolate. ATP + Folinic acid + H+ <=> ADP + Orthophosphate + 5,10-Methenyltetrahydrofolate (R02301, EC 6.3.3.2). Catalysed by 5-formyltetrahydrofolate cyclo-ligase: T23_03140.
* Tetrahydrofolate <=> 10-Formyltetrahydrofolate. L-Methionyl-tRNA + 10-Formyltetrahydrofolate <=> Tetrahydrofolate + N-Formylmethionyl-tRNA (R03940, EC 2.1.2.9). Catalysed by methionyl-tRNA formyltransferase: fmt (T23_14150).
* Tetrahydrofolate <=> 5,10-Methenyltetrahydrofolate. 5'-Phosphoribosylglycinamide + 5,10-Methenyltetrahydrofolate + H2O <=> 5'-Phosphoribosyl-N-formylglycinamide + Tetrahydrofolate (R04326, EC 2.1.2.2). Catalysed by phosphoribosylglycinamide formyltransferase 1: purN.
* Folate <=> Tetrahydrofolate. Tetrahydrofolate + 2 NADP+ <=> Folate + 2 NADPH + 2 H+ (R00940, EC 1.5.1.3). Catalysed by dihydrofolate reductase: folA.
* Dihydrofolate <=> Folate. Dihydrofolate + NADP+ <=> Folate + NADPH + H+ (R02236, EC 1.5.1.3). Catalysed by dihydrofolate reductase: folA.
* Adenosine <=> Adenine. Adenosine + Orthophosphate <=> Adenine + alpha-D-Ribose 1-phosphate (R01561, EC 2.4.2.1). Catalysed by purine-nucleoside phosphorylase: deoD; purine-nucleoside/S-methyl-5'-thioadenosine phosphorylase / adenosine deaminase: T23_06840.
* AMP <=> Adenine. AMP + Diphosphate <=> Adenine + 5-Phospho-alpha-D-ribose 1-diphosphate (R00190, EC 2.4.2.7). Catalysed by adenine phosphoribosyltransferase: apt (T23_14870).
* dATP <=> dADP. dATP + Pyruvate <=> dADP + Phosphoenolpyruvate (R01138, EC 2.7.1.40). Catalysed by pyruvate kinase: pyk.
* dADP <=> dAMP. ATP + dAMP <=> ADP + dADP (R01547, EC 2.7.4.3). Catalysed by adenylate kinase: adk.
* dAMP <=> Deoxyadenosine. dAMP + H2O <=> Deoxyadenosine + Orthophosphate (R02088, EC 3.1.3.5). Catalysed by 5'-nucleotidase: T23_15140; 5'/3'-nucleotidase: surE.
* Deoxyadenosine <=> Adenine. Deoxyadenosine + Orthophosphate <=> Adenine + 2-Deoxy-D-ribose 1-phosphate (R02557, EC 2.4.2.1). Catalysed by purine-nucleoside phosphorylase: deoD.
* ATP <=> dATP. ATP + Formate <=> dATP + CO2 + H2O (R11634, EC 1.1.98.6). Catalysed by ribonucleoside-triphosphate reductase (formate): T23_17560.
* Hydrogen sulfide <=> Sulfur. Hydrogen sulfide + NAD+ <=> Sulfur + NADH + H+ (R10419, EC 1.8.1.18). Catalysed by CoA-dependent NAD(P)H sulfur oxidoreductase: T23_15220.
* Hydrogen sulfide <=> Sulfur. Hydrogen sulfide + NADP+ <=> Sulfur + NADPH + H+ (R10438, EC 1.8.1.18). Catalysed by CoA-dependent NAD(P)H sulfur oxidoreductase: T23_15220.
* 1-(5'-Phosphoribosyl)-5-amino-4-imidazolecarboxamide <=> 5-Amino-4-imidazolecarboxyamide. 1-(5'-Phosphoribosyl)-5-amino-4-imidazolecarboxamide + Diphosphate <=> 5-Amino-4-imidazolecarboxyamide + 5-Phospho-alpha-D-ribose 1-diphosphate (R04378, EC 2.4.2.7). Catalysed by adenine phosphoribosyltransferase: apt.
* Hypoxanthine <=> Deoxyinosine. Deoxyinosine + Orthophosphate <=> Hypoxanthine + 2-Deoxy-D-ribose 1-phosphate (R02748, EC 2.4.2.1). Catalysed by purine-nucleoside phosphorylase: deoD.
* IMP <=> Hypoxanthine. IMP + Diphosphate <=> Hypoxanthine + 5-Phospho-alpha-D-ribose 1-diphosphate (R01132, EC 2.4.2.8). Catalysed by hypoxanthine phosphoribosyltransferase: hpt.
* Dimethylallyl diphosphate <=> tRNA containing 6-isopentenyladenosine. Dimethylallyl diphosphate + tRNA adenine <=> Diphosphate + tRNA containing 6-isopentenyladenosine (R01122, EC 2.5.1.75). Catalysed by tRNA dimethylallyltransferase: miaA (T23_06140).
* 2-Oxobutanoate <=> Propanoyl-CoA. 2-Oxobutanoate + CoA <=> Propanoyl-CoA + Formate (R06987, EC 2.3.1.54). Catalysed by formate C-acetyltransferase: pflB.
* D-Fructose <=> D-Fructose 6-phosphate. ATP + D-Fructose <=> ADP + D-Fructose 6-phosphate (R00760, EC 2.7.1.4). Catalysed by fructokinase: T23_07210, ydjE (T23_15030).
* D-Fructose 1-phosphate <=> Glycerone phosphate. D-Fructose 1-phosphate <=> Glycerone phosphate + D-Glyceraldehyde (R02568, EC 4.1.2.13). Catalysed by fructose-bisphosphate aldolase, class II: T23_02810.
* D-Fructose 1-phosphate <=> D-Fructose 1,6-bisphosphate. ATP + D-Fructose 1-phosphate <=> ADP + D-Fructose 1,6-bisphosphate (R13203, EC 2.7.1.56). Catalysed by 1-phosphofructokinase: fruK (T23_08660).
* D-Fructose <=> D-Fructose 1-phosphate. Protein N(pi)-phospho-L-histidine + D-Fructose <=> Protein histidine + D-Fructose 1-phosphate (R03232, EC 2.7.1.202). Catalysed by fructose PTS system EIIBC or EIIC component: fruABC (T23_08670).
* alpha-D-Glucose <=> beta-D-Glucose (R01602, EC 5.1.3.3). Catalysed by aldose 1-epimerase: galM.
* beta-D-Glucose <=> beta-D-Glucose 6-phosphate. ATP + beta-D-Glucose <=> ADP + beta-D-Glucose 6-phosphate (R01600, EC 2.7.1.2). Catalysed by glucokinase: glcK.
* alpha-D-Glucose <=> Dextrin. Dextrin + H2O <=> D-Glucose + Dextrin (R01791, EC 3.2.1.10). Catalysed by oligo-1,6-glucosidase: T23_09270.
* alpha-D-Glucose 6-phosphate <=> alpha-D-Glucose. Protein N(pi)-phospho-L-histidine + D-Glucose <=> Protein histidine + alpha-D-Glucose 6-phosphate (R02738, EC 2.7.1.199). Catalysed by sugar PTS system EIIA component: T23_15770; glucose PTS system EIICBA or EIICB component: T23_08360.
* CMP <=> Cytidine. CMP + H2O <=> Cytidine + Orthophosphate (R00511, EC 3.1.3.5). Catalysed by 5'-nucleotidase: T23_15140; 5'/3'-nucleotidase: surE.
* Cytidine <=> Uridine. Cytidine + H2O <=> Uridine + Ammonia (R01878, EC 3.5.4.5). Catalysed by cytidine deaminase: cdd (T23_06280), T23_08030.
* Cytidine <=> Cytosine. Cytidine + Orthophosphate <=> Cytosine + alpha-D-Ribose 1-phosphate (R02296, EC 2.4.2.2). Catalysed by pyrimidine-nucleoside phosphorylase: pyn.
* CMP <=> Cytidine. ATP + Cytidine <=> ADP + CMP (R00513, EC 2.7.1.48). Catalysed by uridine kinase: udk (T23_11570).
* CMP <=> Cytidine. UTP + Cytidine <=> UDP + CMP (R00516). Catalysed by uridine kinase: udk.
